AGORA2 Acinetobacter baumannii ZWS1219: Alanine and aspartate metabolism
Organism: Acinetobacter baumannii ZWS1219
10 reactions and 18 genes.

- L-alanine ⇌ D-alanine in the cytosol. Alanine Racemase (EC 5.1.1.1), encoded by 1224141.3.133.peg or 1224141.3.2397.peg.
- 2 D-alanine + ATP → ADP + D-Alanyl-D-alanine + proton + hydrogenphosphate in the cytosol. D-alanine--D-alanine ligase (EC 6.3.2.4), no gene assigned.
- D-alanine + Flavin adenine dinucleotide oxidized + Water → Flavin adenine dinucleotide reduced + Ammonium + Pyruvate in the cytosol. D-Amino acid dehydrogenase (EC 1.4.99.1), encoded by B837_RS20465 or B837_RS19915.
- 2-methyl-3-oxopropanoate + L-alanine ⇌ (S)-3-aminoisobutyric acid + Pyruvate in the cytosol. ala-L[c]:3-oxopropanoate aminotransferase (EC 2.6.1.18), encoded by B837_RS37330.
- N(omega)-(L-Arginino)succinate ⇌ L-arginine + Fumarate in the cytosol. Argininosuccinate Lyase (EC 4.3.2.1), encoded by 1224141.3.2626_25.peg or 1224141.3.333_26.peg.
- L-aspartate + ATP + L-citrulline → AMP + N(omega)-(L-Arginino)succinate + proton + Diphosphate in the cytosol. Argininosuccinate Synthase (EC 6.3.4.5), encoded by 1224141.3.3708_23.peg.
- L-aspartate + ATP + L-glutamine + Water → AMP + L-asparagine + L-glutamate + proton + Diphosphate in the cytosol. Asparagine Synthase (Glutamine-Hydrolysing) (EC 6.3.5.4), no gene assigned.
- L-asparagine + Water → L-aspartate + Ammonium in the cytosol. L-Asparagine Amidohydrolase / Cyanoamino Acid Metabolism / Nitrogen Metabolism Ec:3.5.1.1 Ec:3.5.1.38, encoded by 1224141.3.1627_15.peg or 1224141.3.489_16.peg.
- L-aspartate → Fumarate + Ammonium in the cytosol. L-aspartase (EC 4.3.1.1), encoded by B837_RS28705.
- 2-Oxoglutarate + L-aspartate ⇌ L-glutamate + Oxaloacetate in the cytosol. Aspartate Transaminase (EC 2.6.1.1), encoded by 1224141.3.1578.peg or 1224141.3.1593.peg or 1224141.3.231.peg or 1224141.3.2475.peg or 1224141.3.276.peg or 1224141.3.3473.peg or 1224141.3.3538.peg.

Genes: 1224141.3.133.peg, 1224141.3.2397.peg, 1224141.3.2626_25.peg, 1224141.3.333_26.peg, 1224141.3.3708_23.peg, B837_RS28705, 1224141.3.1578.peg, 1224141.3.1593.peg, 1224141.3.231.peg, 1224141.3.2475.peg, 1224141.3.276.peg, 1224141.3.3473.peg, 1224141.3.3538.peg, B837_RS20465, B837_RS19915, B837_RS37330, 1224141.3.1627_15.peg, 1224141.3.489_16.peg